EMBL GEMs unicellular cyanobacterium SU3, a genome-scale metabolic model of unicellular cyanobacterium SU3: subsystems with one or two reactions
The model file names no subsystems; reactions are grouped by the subsystem or pathway that their identifiers have in BiGG, VMH, KEGG or MetaCyc, so a group may be only a fragment of its pathway.

1. Deoxycytidine kinase, EC 2.7.1.145, 2.7.1.213, 2.7.1.74
   ATP + Deoxycytidine → ADP + DCMP + H+  (cytosol)
Subsystem: Nucleotides and nucleic acids

1. 4 amino 5 hydroxymethyl 2 methylpyrimidine synthetase
   5-amino-1-(5-phospho-D-ribosyl)imidazole + 2 H+ → 4-Amino-5-hydroxymethyl-2-methylpyrimidine + Glycolaldehyde + Phosphate  (cytosol)
   Genes: WP_087589400.1
2. Thiaminase, EC 3.5.99.2
   H2O + Thiamin → 4-Amino-5-hydroxymethyl-2-methylpyrimidine + 4-Methyl-5-(2-hydroxyethyl)-thiazole + H+  (cytosol)
Subsystem: Thiamine metabolism

1. Phosphoribosylaminoimidazole carboxylase, EC 4.1.1.21
   5-amino-1-(5-phospho-D-ribosyl)imidazole + CO2 ⇌ 5-amino-1-(5-phospho-D-ribosyl)imidazole-4-carboxylate + H+  (cytosol)
   Genes: WP_087589177.1 and WP_087590970.1
Subsystem: IMP Biosynthesis

1. Alcohol dehydrogenase  glycerol  NADP, EC 1.1.1.72
   D-Glyceraldehyde + H+ + NADPH → Glycerol + NADP+  (cytosol)
   Genes: WP_087589327.1
2. D-Glyceraldehyde dehydrogenase, EC 1.2.1.3
   D-Glyceraldehyde + H2O + NAD+ → (R)-Glycerate + 2 H+ + NADH  (cytosol)
   Genes: WP_087590163.1 or WP_087590749.1
Subsystem: Glycerolipid metabolism

1. Peroxidase (multiple substrates), EC 1.11.1.7
   Hydrogen peroxide + Methanol → Formaldehyde + 2 H2O  (cytosol)
   Genes: WP_087591854.1
2. Aldehyde dehydrogenase  formaldehyde  NAD, EC 1.2.1.46
   Formaldehyde + H2O + NAD+ → Formate + 2 H+ + NADH  (cytosol)
   Genes: WP_087590749.1
Subsystem: Redox Metabolism

1. Arginase, EC 3.5.3.1
   L-Arginine + H2O → Ornithine + Urea  (cytosol)
   Genes: WP_008272567.1
Subsystem: Urea cycle/amino group metabolism

1. Betaine-homocysteine S-methyltransferase, EC 2.1.1.5
   Glycine betaine + L-Homocysteine → L-Methionine + N,N-Dimethylglycine  (cytosol)
2. DMGDH
   FAD + H2O + N,N-Dimethylglycine ⇌ FADH2 + Formaldehyde + Sarcosine  (cytosol)
Subsystem: Glycine, serine and threonine metabolism

1. CMP deaminase, EC 3.5.4.12
   CMP + H+ + H2O → Ammonium + UMP  (cytosol)
   Genes: WP_087589258.1
2. CTP synthase  NH3, EC 6.3.4.2
   ATP + Ammonium + UTP → ADP + CTP + 2 H+ + Phosphate  (cytosol)
   Genes: WP_087591440.1
Subsystem: Nucleotide Metabolism

1. Cyanophycinase
   2 H2O + Cyanophycin (multi-Larginyl-poli [L--aspartic acid]) polimer (n+2) → L-Arginine + L-Aspartate + Cyanophycin (multi-Larginyl-poli [L--aspartic acid]) polimer (n)  (cytosol)
   Genes: WP_087590279.1
2. Cyanophycin sinthetase
   L-Arginine + L-Aspartate + 2 ATP + Cyanophycin (multi-Larginyl-poli [L--aspartic acid]) polimer (n) → 2 ADP + 2 H+ + 2 Phosphate + Cyanophycin (multi-Larginyl-poli [L--aspartic acid]) polimer (n+2)  (cytosol)
   Genes: WP_087590280.1
Subsystem: cyanophycin metabolism

1. D amino acid oxidase, EC 1.4.3.3
   D-Alanine + H2O + O2 → Hydrogen peroxide + Ammonium + Pyruvate  (cytosol)
   Genes: WP_087592316.1
2. G glutamyltransferase, EC 2.3.2.2
   L-Alanine + Reduced glutathione → Cys-Gly + 5 L Glutamyl L alanine  (cytosol)
   Genes: WP_087593574.1
Subsystem: Other Amino Acid Metabolism

1. DCMP deaminase, EC 3.5.4.12
   DCMP + H+ + H2O ⇌ DUMP + Ammonium  (cytosol)
   Genes: WP_087589258.1
2. Pyruvate kinase(5), EC 2.7.1.40
   H+ + IDP + Phosphoenolpyruvate → ITP + Pyruvate  (cytosol)
   Genes: WP_087590929.1
Subsystem: Pyrimidine metabolism

1. Dihydroneopterin aldolase
   Dihydroneopterin → Glycolaldehyde + 2 Amino 4 hydroxy 6 hydroxymethyl 7 8 dihydropteridine  (cytosol)
   Genes: WP_087593322.1
2. PABB, EC 2.6.1.85
   Chorismate + Ammonium → 4-amino-4-deoxychorismate + H2O  (cytosol)
Subsystem: Folate biosynthesis

1. Decaprenyl synthase, EC 2.5.1.91
   Farnesyl diphosphate + 7 Isopentenyl diphosphate → 7 Diphosphate + All trans Decaprenyl diphosphate  (cytosol)
   Genes: WP_087591840.1
2. Undecaprenyl-diphosphate synthase
   Isopentenyl diphosphate + All trans Decaprenyl diphosphate → Diphosphate + Undecaprenyl diphosphate  (cytosol)
   Genes: WP_087591840.1
Subsystem: Polyprenyl Metabolism

1. Fatty acid  CoA ligase  tetradecanoate
   ATP + CoA + Tetradecanoate (n-C14:0) → AMP + Diphosphate + Tetradecanoyl-CoA (n-C14:0CoA)  (cytosol)
   Genes: WP_087591250.1 or WP_087591868.1
Subsystem: Fatty Acid Degradation

1. Fatty acid oxidation (octadecanoate)
   ATP + 9 CoA + 8 FAD + 8 H2O + 8 NAD+ + Octadecanoate (n-C18:0) → 9 Acetyl-CoA + AMP + 8 FADH2 + 8 H+ + 8 NADH + Diphosphate  (cytosol)
Subsystem: Fatty Acid Metabolism

1. FMN dependent monooxygenase  hexanesulfonate
   O2 + Flavin mononucleotide reduced + Hexanesulfonate → FMN + H+ + H2O + Sulfite + Hexanal  (cytosol)
2. FMN dependent monooxygenase  taurine
   O2 + Taurine + Flavin mononucleotide reduced → FMN + H+ + H2O + Sulfite + Aminoacetaldehyde  (cytosol)
Subsystem: Phosphate and sulfur

1. FMN reductase  NADPH dependent
   FMN + H+ + NADPH → NADP+ + Flavin mononucleotide reduced  (cytosol)
Subsystem: Membrane bioenergetics

1. GADktpp, EC 1.1.99.3
   FAD [cytosol] + D-Gluconate [periplasm] ⇌ FADH2 [cytosol] + 2-Dehydro-D-gluconate [periplasm]
Subsystem: Glycolysis

1. Bidirectional [NiFe] Hydrogenase, EC 1.12.1.5
   H2 + NADP+ → H+ + NADPH  (cytosol)
   Genes: WP_087591825.1 and WP_087591826.1 and WP_087591827.1 and WP_087591828.1 and WP_087591829.1
Subsystem: Hydrogen production

1. 3-hydroxycinnamic acid transport via proton symport, reversible
   3-hydroxycinnamic acid [extracellular space] + H+ [extracellular space] ⇌ 3-hydroxycinnamic acid [cytosol] + H+ [cytosol]
   Genes: WP_087589818.1
2. 3-(3-hydroxyphenyl)propionate transport via proton symport, reversible
   3-(3-hydroxy-phenyl)propionate [extracellular space] + H+ [extracellular space] ⇌ 3-(3-hydroxy-phenyl)propionate [cytosol] + H+ [cytosol]
   Genes: WP_087589818.1
Subsystem: Putative Transporters

1. HCO3 equilibration reaction, EC 4.2.1.1
   CO2 + H2O ⇌ H+ + Bicarbonate  (cytosol)
   Genes: WP_087592622.1 or WP_087593424.1 (can also be spontaneous)
Subsystem: Butanoate metabolism

1. HSDx, EC 1.1.1.3
   L-Homoserine + NAD+ ⇌ L-Aspartate 4-semialdehyde + H+ + NADH  (cytosol)
   Genes: WP_087592686.1
Subsystem: Glycine, serine, alanine, and threonine metabolism

1. Alpha glucosidase, EC 3.2.1.20
   H2O + Maltose → 2 D-Glucose  (cytosol)
   Genes: WP_087589099.1 or WP_087589100.1 or WP_087592935.1 or WP_087593385.1
Subsystem: Starch and sucrose metabolism

1. Myo Inositol 1 phosphate synthase, EC 5.5.1.4
   D-Glucose 6-phosphate → 1D-myo-Inositol 1-phosphate  (cytosol)
   Genes: WP_087589613.1
Subsystem: Inositol phosphate metabolism

1. Methylmalonate-semialdehyde dehydrogenase (propanol), EC 1.2.1.87
   CoA + NAD+ + Propanal ⇌ H+ + NADH + Propanoyl-CoA  (cytosol)
Subsystem: 1 2 Propanediol Catabolism

1. Mannitol dehydrogenase (fructose), EC 1.1.1.67
   NAD+ + D-Mannitol → D-Fructose + H+ + NADH  (cytosol)
   Genes: WP_087591782.1
2. Mannitol dehydrogenase, EC 1.1.1.255
   NAD+ + D-Mannitol ⇌ H+ + D-Mannose + NADH  (cytosol)
   Genes: WP_087591782.1
Subsystem: Mannitol Metabolism

1. Nicotinate-mononucleotide adenylyltransferase, EC 6.3.5.1
   ATP + Deamino-NAD+ + L-Glutamine + H2O → AMP + L-Glutamate + H+ + NAD+ + Diphosphate  (cytosol)
   Genes: WP_087591940.1
Subsystem: NAD Metabolism

1. Nucleoside-triphosphatase (ATP), EC 3.6.4.9
   ATP + H2O → ADP + H+ + Phosphate  (cytosol)
   Genes: WP_087591148.1 or WP_087591432.1 or WP_087591958.1 or WP_087592105.1
2. ATP maintenance requirement, EC 3.6.1.15, 3.6.1.3, 3.6.1.5
   ATP + H2O → ADP + H+ + Phosphate  (cytosol)
   Genes: none (spontaneous)
Subsystem: Biomass and maintenance functions

1. NTRARz
   Nitrate + Reduced thioredoxin → H2O + Nitrite + Oxidized thioredoxin  (cytosol)
   Genes: WP_087591336.1
Subsystem: Nitrite metabolism

1. PUTA3, EC 1.2.1.88
   L-Glutamate 5-semialdehyde + H2O + NAD+ → L-Glutamate + 2 H+ + NADH  (cytosol)
   Genes: WP_087592981.1
2. Ornithine transacetylase, EC 2.3.1.35
   N2-Acetyl-L-ornithine + L-Glutamate ⇌ N-Acetyl-L-glutamate + Ornithine  (cytosol)
   Genes: WP_087592581.1 or WP_087592611.1
Subsystem: Amino Acid Metabolism

1. Oxalate decarboxylase, EC 4.1.1.2
   H+ + Oxalate → CO2 + Formate  (cytosol)
   Genes: WP_087593445.1
Subsystem: Photorespiration/Glyoxylate Degredation

1. Pyruvate dehydrogenase (lipoamide), EC 1.2.4.1
   H+ + Pyruvate + Lipoamide → CO2 + S-Acetyldihydrolipoamide  (cytosol)
   Genes: WP_087592688.1
2. Pyruvate dehydrogenase (dihydrolipoamide) reversible, EC 2.3.1.12
   CoA + S-Acetyldihydrolipoamide ⇌ Acetyl-CoA + Dihydrolipoamide  (cytosol)
   Genes: WP_087591532.1
Subsystem: Gluconeogenesis

1. Pyruvate dehydrogenase (dihydrolipoamide dehydrogenase) reversible, EC 1.8.1.4
   NAD+ + Dihydrolipoamide → H+ + NADH + Lipoamide  (cytosol)
   Genes: WP_087590059.1 or WP_087590869.1
Subsystem: TCA cycle

1. Polyphosphate kinase
   ATP + Diphosphate → ADP + Inorganic triphosphate  (cytosol)
   Genes: WP_087593725.1 or WP_087593772.1
2. Polyphosphate kinase
   ATP + Phosphate → ADP + Diphosphate  (cytosol)
   Genes: WP_087593772.1
Subsystem: Respiration

1. Phosphoribulokinase, EC 2.7.1.19
   ATP + D-Ribulose 5-phosphate → ADP + H+ + D-Ribulose 1,5-bisphosphate  (cytosol)
   Genes: WP_087592491.1
Subsystem: Calvin cycle/Pentose phosphate pathway

1. Pyridoxine oxidase, EC 1.4.3.5
   O2 + Pyridoxine → Hydrogen peroxide + Pyridoxal  (cytosol)
   Genes: WP_087592499.1 or WP_087592824.1 or WP_087593782.1
Subsystem: Vitamin B6 metabolism

1. Pyridoxal oxidase, EC 1.4.3.5
   2 Hydrogen peroxide + Pyridoxamine → 2 H2O + Ammonium + 0.5 O2 + Pyridoxal  (cytosol)
   Genes: WP_087592824.1
Subsystem: Pyridoxine Metabolism

1. Ribulose-bisphosphate carboxylase, EC 4.1.1.39
   O2 + D-Ribulose 1,5-bisphosphate → 2-Phosphoglycolate + 3-Phospho-D-glycerate + 2 H+  (cytosol)
   Genes: WP_008274871.1 and WP_087591582.1
Subsystem: Carbon fixation

1. Sulfate adenylyltransferase, EC 2.7.7.4
   ATP + H+ + Sulfate → Adenosine 5'-phosphosulfate + Diphosphate  (cytosol)
   Genes: WP_087590259.1 or (WP_087589652.1 and WP_087589654.1)
Subsystem: Nucleotides

1. D sorbitol transport in via proton symport
   H+ [extracellular space] + D-Sorbitol [extracellular space] → H+ [cytosol] + D-Sorbitol [cytosol]
Subsystem: Secondary transporters

1. Sucrose-phosphate phosphatase, EC 3.1.3.24
   H2O + Sucrose 6-phosphate → Phosphate + Sucrose  (cytosol)
   Genes: WP_087591918.1
Subsystem: Glycogen and sucrose metabolism

1. Sulfite reductase (menaquinol) periplasmic
   3 Menaquinol 8 [cytosol] + 2 H+ [periplasm] + Sulfite [periplasm] → 3 Menaquinone 8 [cytosol] + 3 H2O [periplasm] + Hydrogen sulfide [periplasm]
Subsystem: Sulfur metabolism

1. Ferredoxin-sulfite reductase, EC 1.8.7.1
   8 H+ + Sulfite + 6 Reduced ferredoxin → 3 H2O + Hydrogen sulfide + 6 Oxidized ferredoxin  (cytosol)
   Genes: WP_087592941.1
Subsystem: Sulfur Cysteine and methionine metabolism

1. DTDP-4-dehydrorhamnose reductase, EC 1.1.1.133
   DTDP-L-rhamnose + NADP+ ⇌ DTDP-4-dehydro-6-deoxy-L-mannose + H+ + NADPH  (cytosol)
Subsystem: Lipopolysaccharide biosynthesis

1. Hydrogen peroxide reductase (thioredoxin), EC 1.11.1.16
   Hydrogen peroxide + Reduced thioredoxin → 2 H2O + Oxidized thioredoxin  (cytosol)
   Genes: (WP_087591318.1 and WP_087591517.1) or (WP_087591318.1 and WP_087592915.1)
Subsystem: Cofactor and Prosthetic Group Metabolism

1. Tryptophan transaminase, EC 2.6.1.27
   2-Oxoglutarate + L-Tryptophan ⇌ L-Glutamate + Indolepyruvate  (cytosol)
   Genes: WP_087591096.1 or WP_087592488.1
Subsystem: Tryptophan metabolism

1. UDP-N-acetyl-D-glucosamine 2-epimerase (Hydrolysis), EC 5.1.3.7
   H2O + UDP-N-acetyl-D-glucosamine → N-Acetyl-D-mannosamine + H+ + UDP  (cytosol)
   Genes: WP_087589677.1
Subsystem: Aminosugar metabolism

1. Xylanase (endo-acting) (extracellular)
   H2O + Xylan (12 backbone units, 3 glcur side chain) → Xylan (4 backbone units, 1 glcur side chain) + Xylan (8 backbone units, 2 glcur side chain)  (extracellular space)
   Genes: WP_087589738.1
2. Xylanase (endo-acting) (extracellular)
   H2O + Xylan (8 backbone units, 2 glcur side chain) → 2 Xylan (4 backbone units, 1 glcur side chain)  (extracellular space)
   Genes: WP_087589738.1
Subsystem: Xylan Metabolism